acetylene degradation in an organism or community that the file does not name
Subsystem of filtered-Reactions.tbl (DriesClose/Validation-PaRMMoSaHN), a genome-scale metabolic model of an organism or community that the file does not name. It holds 21 reactions and 11 genes.

1. ATP:acetate phosphotransferase, EC 2.7.2.1
   ATP + Acetate <=> ADP + Acetylphosphate  (cytosol)
   Genes: EGBHEG_19490

2. acetyl-CoA:phosphate acetyltransferase, EC 2.3.1.8
   Phosphate + Acetyl-CoA <=> CoA + Acetylphosphate  (cytosol)
   Genes: EGBHEG_19485

3. Ethanol:NAD+ oxidoreductase, EC 1.1.1.1
   NAD + Ethanol <=> H+ + NADH + Acetaldehyde  (cytosol)
   Genes: EGBHEG_02120 or EGBHEG_22150 or EGBHEG_23635

4. acetaldehyde:NAD+ oxidoreductase (CoA-acetylating), EC 1.2.1.10
   NAD + CoA + Acetaldehyde <=> H+ + NADH + Acetyl-CoA  (cytosol)
   Genes: EGBHEG_02120 or EGBHEG_22150 or EGBHEG_23635

5. Glycerol:NAD+ oxidoreductase, EC 1.1.1.1
   NAD + Glycerol <=> H+ + NADH + D-Glyceraldehyde  (cytosol)
   Genes: EGBHEG_00935 or EGBHEG_01455 or EGBHEG_02120 or EGBHEG_03285 or EGBHEG_11475 or EGBHEG_22150 or EGBHEG_23635

6. butanal:NAD+ oxidoreductase (CoA-acylating), EC 1.2.1.57
   NAD + CoA + Butanal <=> H+ + NADH + Butyryl-CoA  (cytosol)
   Genes: EGBHEG_02120 or EGBHEG_22150 or EGBHEG_23635

7. Retinol:NAD+ oxidoreductase, EC 1.1.1.1
   NAD + Retinol <=> H+ + NADH + Retinal  (cytosol)
   Genes: EGBHEG_02120 or EGBHEG_22150 or EGBHEG_23635

8. Propane-1,3-diol:NAD+ 1-oxidoreductase, EC 1.1.1.1
   H+ + NADH + Propanal <=> NAD + Optal  (cytosol)
   Genes: EGBHEG_02120 or EGBHEG_09470 or EGBHEG_12345 or EGBHEG_22150 or EGBHEG_23635

9. Phenylethylalcohol:NAD+ oxidoreductase, EC 1.1.1.1
   NAD + 2-phenylethanol <=> H+ + NADH + alpha-Tolualdehyde  (cytosol)
   Genes: EGBHEG_02120 or EGBHEG_22150 or EGBHEG_23635

10. 4-Hydroxyphenylethanol:NAD+ oxidoreductase, EC 1.1.1.1
   NAD + Tyrosol <=> H+ + NADH + 4-Hydroxyphenylacetaldehyde  (cytosol)
   Genes: EGBHEG_02120 or EGBHEG_22150 or EGBHEG_23635

11. rxn03282, EC 1.1.1.1
   NAD + 5beta-Cholestane-3alpha,7alpha,26-triol <=> H+ + NADH + 3alpha,7alpha-Dihydroxy-5beta-cholestan-26-al  (cytosol)
   Genes: EGBHEG_02120 or EGBHEG_22150 or EGBHEG_23635

12. 3,4-Dihydroxyphenylethyleneglycol:NAD+ oxidoreductase, EC 1.1.1.1
   NAD + 3,4-Dihydroxyphenylethyleneglycol <=> H+ + NADH + 3,4-Dihydroxymandelaldehyde  (cytosol)
   Genes: EGBHEG_02120 or EGBHEG_22150 or EGBHEG_23635

13. 3-Methylbutanol:NAD(P) oxidoreductase, EC 1.1.1.1
   NAD + Isoamyl alcohol <=> H+ + NADH + 3-Methylbutanal  (cytosol)
   Genes: EGBHEG_02120 or EGBHEG_22150 or EGBHEG_23635

14. 1-hydroxymethylnaphthalene:NAD+ oxidoreductase, EC 1.1.1.1
   NAD + 1-Naphthalenemethanol <=> H+ + NADH + 1-Naphthaldehyde  (cytosol)
   Genes: EGBHEG_02120 or EGBHEG_22150 or EGBHEG_23635

15. (2-naphthyl)methanol:NAD+ oxidoreductase, EC 1.1.1.1
   NAD + (2-Naphthyl)methanol <=> H+ + NADH + 2-Naphthaldehyde  (cytosol)
   Genes: EGBHEG_02120 or EGBHEG_22150 or EGBHEG_23635

16. Trichloroethanol:NAD+ oxidoreductase, EC 1.1.1.1
   H+ + NADH + Chloral hydrate => H2O + NAD + Trichloroethanol  (cytosol)
   Genes: EGBHEG_02120 or EGBHEG_22150 or EGBHEG_23635

17. alcophosphamide:NAD+ oxidoreductase, EC 1.1.1.1
   H+ + NADH + Aldophosphamide <=> NAD + Alcophosphamide  (cytosol)
   Genes: EGBHEG_02120 or EGBHEG_22150 or EGBHEG_23635

18. 2-phenyl-1,3-propanediol monocarbamate:NAD+ oxidoreductase, EC 1.1.1.1
   NAD + 2-Phenyl-1,3-propanediol monocarbamate <=> H+ + NADH + 3-Carbamoyl-2-phenylpropionaldehyde  (cytosol)
   Genes: EGBHEG_02120 or EGBHEG_22150 or EGBHEG_23635

19. 4-hydroxy-5-phenyltetrahydro-1,3-oxazin-2-one:NAD+ oxidoreductase, EC 1.1.1.1
   NAD + 4-Hydroxy-5-phenyltetrahydro-1,3-oxazin-2-one <=> H+ + NADH + 5-Phenyl-1,3-oxazinane-2,4-dione  (cytosol)
   Genes: EGBHEG_02120 or EGBHEG_22150 or EGBHEG_23635

20. trans-3-Chloro-2-propene-1-ol:NAD+ oxidoreductase, EC 1.1.1.1
   NAD + trans-3-Chloro-2-propene-1-ol <=> H+ + NADH + 3-Chloroallyl aldehyde  (cytosol)
   Genes: EGBHEG_02120 or EGBHEG_22150 or EGBHEG_23635

21. cis-3-Chloro-2-propene-1-ol:NAD+ oxidoreductase, EC 1.1.1.1
   NAD + cis-3-Chloro-2-propene-1-ol <=> H+ + NADH + cis-3-Chloroallyl aldehyde  (cytosol)
   Genes: EGBHEG_02120 or EGBHEG_22150 or EGBHEG_23635